EMBL GEMs Megasphaera paucivorans DSM 16981: Fructose and mannose metabolism
Organism: Megasphaera paucivorans DSM 16981
3 reactions and 3 genes.
The model file names no subsystems; reactions are grouped by the subsystem or pathway that their identifiers have in BiGG, VMH, KEGG or MetaCyc, so a group may be only a fragment of its pathway.

1. D Fructose 1 phosphate D glyceraldehyde 3 phosphate lyase (FBA2), EC 4.1.2.13
   D-Fructose 1-phosphate ⇌ Dihydroxyacetone phosphate + D-Glyceraldehyde  (cytosol)
   Genes: WP_091648380.1

2. Mannose 1 phosphate guanylyltransferase (MAN1PT), EC 2.7.7.13
   GTP + H+ + D-Mannose 1-phosphate → GDP-D-mannose + Diphosphate  (cytosol)
   Genes: WP_091650160.1

3. D sorbitol dehydrogenase  D fructose producing (SBTD_D2), EC 1.1.1.15
   Nicotinamide adenine dinucleotide + D-Sorbitol → D-Fructose + H+ + Nicotinamide adenine dinucleotide - reduced  (cytosol)
   Genes: WP_091647746.1